One subsystem of AGORA2 Helicobacter pylori GAM100Ai, a genome-scale metabolic model of Helicobacter pylori GAM100Ai, version 2.01: 9 reactions and 11 genes.
Reactions are grouped by the subsystem they have in other AGORA2 strains.

1. Carbamoyl-Phosphate Synthase (Glutamine-Hydrolysing), EC 6.3.5.5
   2 ATP + L-glutamine + H2O + Bicarbonate => 2 ADP + Carbamoyl phosphate + L-glutamate + 2 H+ + phosphate  (cytoplasm)
   Genes: 1159019.3.57_4.peg or 1159019.3.616_1.peg

2. aspartate carbamoyltransferase, EC 2.1.3.2
   L-aspartate + Carbamoyl phosphate => N-Carbamoyl-L-aspartate + H+ + phosphate  (cytoplasm)
   Genes: 1159019.3.241_5.peg

3. Dihydroorotase, EC 3.5.2.3
   (S)-dihydroorotate + H2O <=> N-Carbamoyl-L-aspartate + H+  (cytoplasm)
   Genes: 1159019.3.862_6.peg

4. CTP Synthase (Glutamine), EC 6.3.4.2
   ATP + L-glutamine + H2O + UTP => ADP + CTP + L-glutamate + 2 H+ + phosphate  (cytoplasm)
   Genes: 1159019.3.260_19.peg

5. dihydoorotic acid dehydrogenase (quinone8), EC 1.3.5.2
   (S)-dihydroorotate + Ubiquinone-8 => Orotate + Ubiquinol-8  (cytoplasm)
   Genes: 1159019.3.168_7.peg

6. Orotidine-5-phosphate pyrophosphate phosphoribosyltransferase, EC 2.4.2.10
   Orotate + 5-Phospho-alpha-D-ribose 1-diphosphate => Orotidine 5-phosphate + Diphosphate  (cytoplasm)
   Genes: 1159019.3.1435_13.peg

7. Orotidine-5-Phosphate Decarboxylase, EC 4.1.1.23
   H+ + Orotidine 5-phosphate => CO2 + UMP  (cytoplasm)
   Genes: 1159019.3.1299_14.peg

8. dihydroorotic acid (menaquinone-8), EC 1.3.5.2
   (S)-dihydroorotate + Menaquinone 8 => Menaquinol 8 + Orotate  (cytoplasm)
   Genes: 1159019.3.168_7.peg

9. yUMP synthetase, EC 4.2.1.70
   alpha-D-Ribose 5-phosphate + uracil <=> H2O + Pseudouridine 5-phosphate  (cytoplasm)
   Genes: (unknown gene and HMPREF1391_RS06285) or unknown genes and HMPREF1391_RS04070 and unknown gene and HMPREF1391_RS05560)

Subsystem: Pyrimidine synthesis